One subsystem of curated_model_2017_09_20_15:41:54 (gulermalaria/iPfal17_curation), a genome-scale metabolic model of an organism or community that the file does not name: 52 reactions and 28 genes.
The model file names no subsystems; reactions are grouped by the subsystem or pathway that their identifiers have in BiGG, VMH, KEGG or MetaCyc, so a group may be only a fragment of its pathway.

1. nicotinate-nucleotide adenylyltransferase, EC 2.7.7.1, 2.7.7.18
   ATP + H + Nicotinate D ribonucleotide <=> Deamino_NAD + Diphosphate  (cytoplasm)
   Genes: PF13_0159

2. adenylate kinase, EC 2.7.4.3
   AMP + ATP <=> 2 ADP  (cytoplasm)
   Genes: PF10_0086 or PFD0755c

3. guanylate cyclase, EC 4.6.1.1, 4.6.1.2
   GTP => 3 5 Cyclic GMP + Diphosphate  (cytoplasm)
   Genes: MAL13P1_301 or PF11_0395

4. 3',5'-cyclic-nucleotide phosphodiesterase, EC 3.1.4.17, 3.1.4.35
   3 5 Cyclic GMP + H2O => GMP + H  (cytoplasm)
   Genes: MAL13P1_118 or MAL13P1_119 or PF14_0672 or PFL0475w

5. guanylate kinase, EC 2.7.4.8
   ATP + GMP <=> ADP + GDP  (cytoplasm)
   Genes: PFI1420w

6. 5'-nucleotidase (GMP), EC 3.1.3.5
   GMP + H2O => Guanosine + Phosphate  (cytoplasm)

7. purine-nucleoside phosphorylase, EC 2.4.2.1, 2.4.2.15
   Guanosine + Phosphate <=> Guanine + alpha D Ribose 1 phosphate  (cytoplasm)
   Genes: PFE0660c

8. hypoxanthine phosphoribosyltransferase, EC 2.4.2.22, 2.4.2.7, 2.4.2.8
   Guanine + 5 Phospho alpha D ribose 1 diphosphate => GMP + Diphosphate  (cytoplasm)
   Genes: PF10_0121

9. purine-nucleoside phosphorylase, EC 2.4.2.1, 2.4.2.4
   Deoxyguanosine + Phosphate <=> 2 Deoxy D ribose 1 phosphate + Guanine  (cytoplasm)
   Genes: PFE0660c

10. purine-nucleoside phosphorylase, EC 2.4.2.1
   Deoxyadenosine + Phosphate <=> 2 Deoxy D ribose 1 phosphate + Adenine  (cytoplasm)
   Genes: PFE0660c

11. purine-nucleoside phosphorylase, EC 2.4.2.1, 2.4.2.4
   Deoxyinosine + Phosphate <=> 2 Deoxy D ribose 1 phosphate + Hypoxanthine  (cytoplasm)
   Genes: PFE0660c

12. Deoxyuridine phosphorylase, EC 2.4.2.1, 2.4.2.2, 2.4.2.3
   Deoxyuridine + Phosphate <=> 2 Deoxy D ribose 1 phosphate + Uracil  (cytoplasm)
   Genes: PFE0660c

13. hypoxanthine phosphoribosyltransferase, EC 2.4.2.8
   Hypoxanthine + 5 Phospho alpha D ribose 1 diphosphate => IMP + Diphosphate  (cytoplasm)
   Genes: PF10_0121

14. 5'-nucleotidase, EC 3.1.3.5, 3.1.3.99
   H2O + IMP => Inosine + Phosphate  (cytoplasm)
   Genes: PFL0305c

15. purine-nucleoside phosphorylase, EC 2.4.2.1, 2.4.2.15
   Inosine + Phosphate <=> Hypoxanthine + alpha D Ribose 1 phosphate  (cytoplasm)
   Genes: PFE0660c

16. purine-nucleoside phosphorylase, EC 2.4.2.1
   Adenosine + Phosphate <=> Adenine + alpha D Ribose 1 phosphate  (cytoplasm)
   Genes: PFE0660c

17. purine-nucleoside phosphorylase, EC 2.4.2.-, 2.4.2.1
   Phosphate + Xanthosine <=> alpha D Ribose 1 phosphate + Xanthine  (cytoplasm)
   Genes: PFE0660c

18. nucleoside-diphosphatase, EC 3.6.1.42, 3.6.1.5, 3.6.1.6
   GDP + H2O => GMP + H + Phosphate  (cytoplasm)
   Genes: MAL13P1_248 or PF14_0297

19. 5'-nucleotidase
   dIMP + H2O => Deoxyinosine + Phosphate  (cytoplasm)
   Genes: PFL0305c

20. ATP amine hydrolysis (spontaneous), EC 3.5.4.17, 3.5.4.18
   ATP + H2O + H => ITP + Ammonium  (cytoplasm)

21. Adenylate cyclase, EC 4.6.1.1
   ATP => cAMP + Diphosphate  (cytoplasm)
   Genes: PF14_0788 or MAL8P1.150

22. 3',5'-cyclic-nucleotide phosphodiesterase, EC 3.1.4.17, 3.1.4.53
   cAMP + H2O => AMP + H  (cytoplasm)
   Genes: MAL13P1_118 or MAL13P1_119 or PF14_0672 or PFL0475w

23. UMP kinase, EC 2.7.4.14, 2.7.4.22, 2.7.4.4
   ATP + UMP => ADP + UDP  (cytoplasm)
   Genes: PFA0555c

24. Nucleoside-diphosphate kinase (ATP:UDP), EC 2.7.4.6
   ATP + UDP => ADP + UTP  (cytoplasm)
   Genes: PF13_0349 or PFF0275c

25. Nucleoside-diphosphate kinase (ATP:GDP), EC 2.7.4.6
   ATP + GDP => ADP + GTP  (cytoplasm)
   Genes: PF13_0349 or PFF0275c

26. Cytidylate kinase (CMP), EC 2.7.4.14, 2.7.4.25
   ATP + CMP => ADP + CDP  (cytoplasm)
   Genes: PFA0555c

27. Nucleoside-diphosphate kinase (ATP:CDP), EC 2.7.4.6
   ATP + CDP => ADP + CTP  (cytoplasm)
   Genes: PF13_0349 or PFF0275c

28. Ribonucleoside-diphosphate reductase (CDP), EC 1.17.4.1
   CDP + Reduced_thioredoxin => dCDP + H2O + Oxidized_thioredoxin  (cytoplasm)
   Genes: PF10_0154 and PF14_0053 and PF14_0352

29. Nucleoside-diphosphate kinase (ATP:dCDP), EC 2.7.4.6
   ATP + dCDP => ADP + dCTP  (cytoplasm)
   Genes: PF13_0349 or PFF0275c

30. dCTP deaminase, EC 3.5.4.13
   dCTP + H2O + H => dUTP + Ammonium  (cytoplasm)
   Genes: PF13_0259

31. nucleoside-diphosphate kinase, EC 2.7.4.6
   ATP + dUDP <=> ADP + dUTP  (cytoplasm)
   Genes: PF13_0349 or PFF0275c

32. dUTP diphosphatase, EC 3.6.1.-, 3.6.1.23, 3.6.1.9
   dUTP + H2O => dUMP + H + Diphosphate  (cytoplasm)
   Genes: PF11_0282

33. thymidylate synthase, EC 2.1.1.45
   dUMP + 5 10 Methylenetetrahydrofolate => 7 8 Dihydrofolate + dTMP  (cytoplasm)
   Genes: PFD0830w

34. DTMP kinase, EC 2.7.4.12, 2.7.4.13, 2.7.4.9
   ATP + dTMP => ADP + dTDP  (cytoplasm)
   Genes: PFL2465c

35. Nucleoside-diphosphate kinase (ATP:dTDP), EC 2.7.4.6
   ATP + dTDP => ADP + dTTP  (cytoplasm)
   Genes: PF13_0349 or PFF0275c

36. 5'-nucleotidase (dUMP), EC 3.1.3.5, 3.1.3.89
   dUMP + H2O => Deoxyuridine + Phosphate  (cytoplasm)

37. Cytidylate kinase (dCMP), EC 2.7.4.13, 2.7.4.14, 2.7.4.25
   ATP + dCMP => ADP + dCDP  (cytoplasm)
   Genes: PFA0555c

38. 5'-nucleotidase (XMP), EC 3.1.3.5
   H2O + Xanthosine 5 phosphate => Phosphate + Xanthosine  (cytoplasm)

39. 5'-nucleotidase (UMP), EC 3.1.3.5
   H2O + UMP => Phosphate + Uridine  (cytoplasm)

40. 5'-nucleotidase (dAMP), EC 3.1.3.5, 3.1.3.89
   dAMP + H2O => Deoxyadenosine + Phosphate  (cytoplasm)

41. adenosine deaminase, EC 3.5.4.4
   Deoxyadenosine + H2O + H => Deoxyinosine + Ammonium  (cytoplasm)
   Genes: PF10_0289

42. 5'-nucleotidase (AMP), EC 3.1.3.5
   AMP + H2O => Adenosine + Phosphate  (cytoplasm)

43. adenosine deaminase, EC 3.5.4.4
   Adenosine + H2O + H => Inosine + Ammonium  (cytoplasm)
   Genes: PF10_0289

44. Ribonucleoside-diphosphate reductase (ADP), EC 1.17.4.1
   ADP + Reduced_thioredoxin => dADP + H2O + Oxidized_thioredoxin  (cytoplasm)
   Genes: PF10_0154 and PF14_0053 and PF14_0352

45. Nucleoside-diphosphate kinase (ATP:dADP), EC 2.7.4.6
   ATP + dADP => ADP + dATP  (cytoplasm)
   Genes: PF13_0349 or PFF0275c

46. DATP amine hydrolysis (spontaneous)
   dATP + H2O + H => dITP + Ammonium  (cytoplasm)

47. Ribonucleoside-diphosphate reductase (GDP), EC 1.17.4.1
   GDP + Reduced_thioredoxin => dGDP + H2O + Oxidized_thioredoxin  (cytoplasm)
   Genes: PF10_0154 and PF14_0053 and PF14_0352

48. guanylate kinase, EC 2.7.4.12, 2.7.4.13, 2.7.4.8
   ATP + dGMP <=> ADP + dGDP  (cytoplasm)
   Genes: PFI1420w

49. nucleoside-diphosphatase, EC 3.1.3.5, 3.6.1.6
   dGDP + H2O => dGMP + H + Phosphate  (cytoplasm)
   Genes: MAL13P1_248 or PF14_0297

50. 5'-nucleotidase (dGMP), EC 3.1.3.5, 3.1.3.89
   dGMP + H2O => Deoxyguanosine + Phosphate  (cytoplasm)

51. Nucleoside-diphosphate kinase (ATP:dGDP), EC 2.7.4.6
   ATP + dGDP => ADP + dGTP  (cytoplasm)
   Genes: PF13_0349 or PFF0275c

52. Ribonucleoside-diphosphate reductase (UDP), EC 1.17.4.1
   Reduced_thioredoxin + UDP => dUDP + H2O + Oxidized_thioredoxin  (cytoplasm)
   Genes: PF10_0154 and PF14_0053 and PF14_0352

Genes: PF13_0159, PF10_0289, PF10_0086, PFD0755c, PFI1420w, MAL13P1_301, PF11_0395, PF10_0121, MAL13P1_248, PF14_0297, PFL0305c, MAL13P1_118, MAL13P1_119, PF14_0672, PFL0475w, PFE0660c, PF13_0349, PFF0275c, PF13_0259, PF11_0282, PFD0830w, PF14_0788, MAL8P1.150, PFL2465c, PFA0555c, PF10_0154, PF14_0053, PF14_0352

Subsystem: Nucleotide Salvage Pathway